AGORA2 Helicobacter pylori R056a: Pyruvate metabolism
Organism: Helicobacter pylori R056a
9 reactions and 19 genes.
Reactions are grouped by the subsystem they have in other AGORA2 strains.

reaction | equation | compartment | EC | gene rule | PMID
Acetyl-CoA:carbon-dioxide ligase (ADP-forming) | Acetyl-CoA + Carboxybiotin-carboxyl-carrier protein -> Holocarboxylase (biotin covalent bound to Lys residue of apoC) + Malonyl-CoA | cytoplasm | 6.4.1.2 | OUS_RS08915 and OUS_RS06970 | -
Acyl-CoA hydrolase | Acyl coenzyme A + H2O <-> R total + CoA + 2 H+ | cytoplasm | - | OUS_RS08595 | -
(R)-Acetoin racemase | (R)-Acetoin <-> (S)-Acetoin | cytoplasm | - | OUS_RS03445 or WP_000861393.1 | -
(S)-alpha-hydroxyglutarate dehydrogenase | NAD+ + (S)-2-Hydroxyglutarate <-> 2-Oxoglutarate + H+ + NADH | cytoplasm | - | OUS_RS04190 or WP_000285093.1 | -
alcohol dehydrogenase (glycerol) | D-Glyceraldehyde + H+ + NADH <-> Glycerol + NAD+ | cytoplasm | 1.1.1.1 | OUS_RS06315 | -
Hydroxyacylglutathione Hydrolase | H2O + (R)-S-lactoylglutathionate(1-) -> Reduced glutathione + H+ + D-lactate | cytoplasm | 3.1.2.6 | OUS_RS08200 | -
Pyruvate-flavodoxin oxidoreductase (EC 1.2.7.-) | Acetyl-CoA + CO2 + Reduced ferredoxin <-> CoA + Oxidized ferredoxin + H+ + Pyruvate | cytoplasm | 1.2.7.1 | OUS_RS06285 or OUS_RS06270 or OUS_RS06275 or OUS_RS06280 | -
2-aceto-2-hydroxybutanoate synthase | 2-Oxobutanoate + H+ + Pyruvate -> (S)-2-Aceto-2-hydroxybutanoate + CO2 | cytoplasm | 2.2.1.6 | WP_000751312.1 | -
phosphotransacetylase | Acetyl-CoA + phosphate <-> Acetyl phosphate + CoA | cytoplasm | 2.3.1.8 | OUS_RS08680 or WP_001911683.1 or OUS_RS08675 or WP_001911685.1 or OUS_RS08670 | -

Genes: OUS_RS08915, OUS_RS06970, WP_000751312.1, OUS_RS08595, OUS_RS03445, WP_000861393.1, OUS_RS04190, WP_000285093.1, OUS_RS06315, OUS_RS08200, OUS_RS06285, OUS_RS06270, OUS_RS06275, OUS_RS06280, OUS_RS08680, WP_001911683.1, OUS_RS08675, WP_001911685.1, OUS_RS08670